Bacterial secretion system - Streptococcus pneumoniae SPN994038 (serotype 3)
KEGG pathway spnm03070
Organism: Streptococcus pneumoniae SPN994038 (serotype 3) (Prokaryotes > Bacteria > Bacilli > Streptococcus)
The steps and any description are KEGG's general ones. This genome's genes are matched to them by orthology.
Class: Environmental Information Processing > Membrane transport

## Genes
SPN994038_17600: putative preprotein translocase SecE subunit [K03073]
secG (SPN994038_08630): putative protein-export membrane protein [K03075]
secY (SPN994038_02460): preprotein translocase SecY subunit [K03076]
SPN994038_03310: putative membrane protein [K03210]
SPN994038_17790: putative exported protein [K03210]
SPN994038_17270: membrane protein OxaA 2 precursor [K03217]
SPN994038_17910: membrane protein OxaA 1 precursor [K03217]
secA (SPN994038_14820): putative preprotein SecA subunit [K03070; EC 7.4.2.8]
ftsY (SPN994038_11020): putative signal recognition particle 54 FtsY [K03110]
ffh (SPN994038_11410): signal recognition particle protein [K03106; EC 3.6.5.4]
